One subsystem of Succinivibrio_dextrinosolvens (ChildrenGutMicrobialGEMs), a genome-scale metabolic model of Succinivibrio dextrinosolvens: 41 reactions.

- Cytidine + GTP ⇌ CMP + GDP in the cytosol. GTP:cytidine 5'-phosphotransferase (EC 2.7.1.-), no gene assigned.
- Uridine + dGTP ⇌ UMP + dGDP in the cytosol. dGTP:uridine 5'-phosphotransferase (EC 2.7.1.48), no gene assigned.
- Uridine + dCTP ⇌ UMP + dCDP in the cytosol. dCTP:uridine 5'-phosphotransferase (EC 2.7.1.48), no gene assigned.
- Uridine + TTP ⇌ UMP + dTDP in the cytosol. dTTP:uridine 5'-phosphotransferase (EC 2.7.1.48), no gene assigned.
- Uridine + ITP ⇌ UMP + IDP in the cytosol. ITP:uridine 5'-phosphotransferase (EC 2.7.1.48), no gene assigned.
- Cytidine + ITP ⇌ CMP + IDP in the cytosol. ITP:cytidine 5'-phosphotransferase (EC 2.7.1.48), no gene assigned.
- Uridine + UTP ⇌ UMP + UDP in the cytosol. UTP:uridine 5'-phosphotransferase (EC 2.7.1.48), no gene assigned.
- Uridine + dUTP ⇌ UMP + dUDP in the cytosol. dUTP:uridine 5'-phosphotransferase (EC 2.7.1.48), no gene assigned.
- Uridine + dATP ⇌ UMP + dADP in the cytosol. dATP:uridine 5'-phosphotransferase (EC 2.7.1.48), no gene assigned.
- ATP + Uridine ⇌ ADP + UMP in the cytosol. ATP:uridine 5'-phosphotransferase (EC 2.7.1.48), no gene assigned.
- Uridine + GTP ⇌ UMP + GDP in the cytosol. GTP:uridine 5'-phosphotransferase (EC 2.7.1.48), no gene assigned.
- ATP + UMP → ADP + UDP in the cytosol. ATP:nucleoside-phosphate phosphotransferase (EC 2.7.4.-), encoded by unknown gene.
- Cytidine + dATP ⇌ CMP + dADP in the cytosol. dATP:cytidine 5'-phosphotransferase (EC 2.7.1.48), no gene assigned.
- Cytidine + dUTP ⇌ CMP + dUDP in the cytosol. dUTP:cytidine 5'-phosphotransferase (EC 2.7.1.48), no gene assigned.
- TTP + Cytidine ⇌ CMP + dTDP in the cytosol. dTTP:cytidine 5'-phosphotransferase (EC 2.7.1.48), no gene assigned.
- ATP + dTMP ⇌ ADP + dTDP in the cytosol. ATP:dTMP phosphotransferase (EC 2.7.4.12), no gene assigned.
- ATP + dCMP ⇌ ADP + dCDP in the cytosol. ATP:CMP phosphotransferase (EC 2.7.4.14), no gene assigned.
- dCTP + Cytidine ⇌ dCDP + CMP in the cytosol. dCTP:cytidine 5'-phosphotransferase (EC 2.7.1.48), no gene assigned.
- Cytidine + dGTP ⇌ CMP + dGDP in the cytosol. dGTP:cytidine 5'-phosphotransferase (EC 2.7.1.48), no gene assigned.
- H2O + UppppU → UMP + UTP in the cytosol. P1,P4-Bis(5'-nucleosyl)-tetraphosphate nucleotidohydrolase (EC 3.6.1.17), no gene assigned.
- ATP + NH3 + UTP ⇌ 2 H+ + ADP + Phosphate + CTP in the cytosol. UTP:ammonia ligase(ADP-forming) (EC 6.3.4.2), no gene assigned.
- trdrd + CTP → dCTP + H2O + trdox in the cytosol. Ribonucleotide reductase: CTP (EC 1.17.4.2), no gene assigned.
- H+ + trdox + NADPH ⇌ trdrd + NADP in the cytosol. TRDR (EC 1.6.4.5), no gene assigned.
- trdrd + UTP → H2O + trdox + dUTP in the cytosol. Ribonucleotide reductase: UTP (EC 1.17.4.2), no gene assigned.
- H2O + dUTP → PPi + dUMP in the cytosol. dUTP nucleotidohydrolase (EC 3.6.1.19), no gene assigned.
- dUMP + 5-10-Methylenetetrahydrofolate → Dihydrofolate + dTMP in the cytosol. 5,10-Methylenetetrahydrofolate:dUMP C-methyltransferase (EC 2.1.1.45), no gene assigned.
- trdrd + CDP → dCDP + H2O + trdox in the cytosol. 2'-Deoxycytidine diphosphate:oxidized-thioredoxin 2'-oxidoreductase (EC 1.17.4.1), encoded by unknown gene.
- Cytidine + UTP ⇌ CMP + UDP in the cytosol. UTP:cytidine 5'-phosphotransferase (EC 2.7.1.48), no gene assigned.
- ATP + H2O + L-Glutamine + UTP → 2 H+ + ADP + Phosphate + L-Glutamate + CTP in the cytosol. UTP:ammonia ligase(ADP-forming) (EC 6.3.4.2), no gene assigned.
- PRPP + Uracil → PPi + UMP in the cytosol. UMP:pyrophosphate phosphoribosyltransferase (EC 2.4.2.9), no gene assigned.
- ribose-5-phosphate + Uracil → H2O + Pseudouridine 5'-phosphate in the cytosol. Uracil hydro-lyase (adding D-ribose 5-phosphate) (EC 4.2.1.70), no gene assigned.
- O2 + S-Dihydroorotate → H2O2 + Orotate in the cytosol. (S)-Dihydroorotate:oxygen oxidoreductase (EC 1.3.3.1), no gene assigned.
- PRPP + Orotate → PPi + Orotidylic acid in the cytosol. Orotidine-5'-phosphate:pyrophosphate phosphoribosyltransferase (EC 2.4.2.10), no gene assigned.
- H+ + Orotidylic acid → UMP + CO2 in the cytosol. Orotidine-5'-phosphate carboxy-lyase (EC 4.1.1.23), no gene assigned.
- ATP + CMP ⇌ ADP + CDP in the cytosol. ATP:CMP phosphotransferase (EC 2.7.4.14), no gene assigned.
- ATP + CDP → ADP + CTP in the cytosol. ATP:nucleoside-diphosphate phosphatransferase (EC 2.7.4.6), encoded by unknown gene.
- H2O + S-Dihydroorotate ⇌ H+ + N-Carbamoyl-L-aspartate in the cytosol. (S)-Dihydroorotate amidohydrolase (EC 3.5.2.3), no gene assigned.
- 2 ATP + H2O + H2CO3 + L-Glutamine → H+ + 2 ADP + Phosphate + L-Glutamate + Carbamoylphosphate in the cytosol. Carbon-dioxide:L-glutamine amido-ligase (ADP-forming, (EC 6.3.5.5), no gene assigned.
- L-Aspartate + Carbamoylphosphate → 2 H+ + Phosphate + N-Carbamoyl-L-aspartate in the cytosol. Carbamoyl-phosphate:L-aspartate carbamoyltransferase (EC 2.1.3.2), no gene assigned.
- H+ + H2O + dCMP → NH3 + dUMP in the cytosol. dCMP aminohydrolase (EC 3.5.4.12), no gene assigned.
- ATP + Cytidine ⇌ ADP + CMP in the cytosol. ATP:cytidine 5'-phosphotransferase (EC 2.7.1.-), no gene assigned.

Subsystem: Pyrimidine metabolism